KBase model GCF_001878675.1: Fatty Acid Degradation
Organism: Virgibacillus halodenitrificans
4 reactions and 11 genes.
The model file names no subsystems; reactions are grouped by the subsystem or pathway that their identifiers have in BiGG, VMH, KEGG or MetaCyc, so a group may be only a fragment of its pathway.

- NAD + (S)-3-Hydroxybutyryl-CoA ⇌ NADH + H+ + Acetoacetyl-CoA in the cytosol. (S)-3-Hydroxybutanoyl-CoA:NAD+ oxidoreductase (EC 1.1.1.211, 1.1.1.35), encoded by BME96_RS12870 and BME96_RS17675 and BME96_RS17670.
- 2 Acetyl-CoA ⇌ CoA + Acetoacetyl-CoA in the cytosol. Acetyl-CoA:acetyl-CoA C-acetyltransferase (EC 2.3.1.9), encoded by BME96_RS17140 or (BME96_RS12865 and BME96_RS02250 and BME96_RS13345) or (BME96_RS12865 and BME96_RS02250 and BME96_RS13345).
- (S)-3-Hydroxybutyryl-CoA ⇌ H2O + Crotonyl-CoA in the cytosol. (S)-3-Hydroxybutanoyl-CoA hydro-lyase (EC 4.2.1.-, 4.2.1.17, 4.2.1.55), encoded by BME96_RS07910 and BME96_RS04270 and BME96_RS11375.
- Crotonyl-CoA + FADH2 → FAD + H+ + Butyryl-CoA in the cytosol. Butanoyl-CoA:oxygen 2-oxidoreductase (EC 1.3.3.6, 1.3.8.1, 1.3.99.-), encoded by BME96_RS10270.

Genes: BME96_RS12870, BME96_RS17675, BME96_RS17670, BME96_RS17140, BME96_RS12865, BME96_RS02250, BME96_RS13345, BME96_RS10270, BME96_RS07910, BME96_RS04270, BME96_RS11375